Respiration in Klebsiella pneumoniae VAKPC252
Subsystem of AGORA2 Klebsiella pneumoniae VAKPC252, a genome-scale metabolic model of Klebsiella pneumoniae VAKPC252, version 2.01. It holds 29 reactions and 21 genes.
Reactions are grouped by the subsystem they have in other AGORA2 strains.

1. ATP synthase (four protons for one ATP), periplasmatic (ATPS4pp)
   ADP [cytoplasm] + 4 proton [periplasm] + hydrogenphosphate [cytoplasm] -> ATP [cytoplasm] + Water [cytoplasm] + 3 proton [cytoplasm]

2. cytochrome oxidase bd (ubiquinol-8: 2 protons), periplasmatic (CYTBDpp)
   2 proton [cytoplasm] + 0.5 O2 [cytoplasm] + Ubiquinol-8 [cytoplasm] -> Water [cytoplasm] + 2 proton [periplasm] + Ubiquinone-8 [cytoplasm]

3. formate dehydrogenase (quinone-8: 2 protons), periplasmatic (FDH2pp)
   Formate [cytoplasm] + 3 proton [cytoplasm] + Ubiquinone-8 [cytoplasm] -> Carbon dioxide [cytoplasm] + 2 proton [periplasm] + Ubiquinol-8 [cytoplasm]

4. FMNH2-dependent monooxygenase (FDMO), EC 1.14.14.5
   Reduced FMN + Isethionic acid + O2 -> FMN + glycolaldehyde + Water + proton + Sulfite  (cytoplasm)
   Genes: WP_002915347.1 or HK40_RS03820 or HK40_RS04055 or HK40_RS08655 or WP_004151832.1 or WP_002898293.1
   MetaNetX MNXR82815

5. FMNH2-dependent monooxygenase (methanesulfonate) (FDMO2), EC 1.14.14.34, 1.14.14.5, 1.14.14.
   Reduced FMN + methanesulfonate + O2 -> formaldehyde + FMN + Water + proton + Sulfite  (cytoplasm)
   Genes: HK40_RS08655 or HK40_RS04055 or HK40_RS03820 or WP_002915347.1 or WP_002898293.1 or WP_004151832.1
   MetaNetX MNXR82816

6. FMNH2-dependent monooxygenase (ethanesulfonate) (FDMO3)
   ethanesulfonate + Reduced FMN + O2 -> Acetaldehyde + FMN + Water + proton + Sulfite  (cytoplasm)
   Genes: WP_002898293.1 or WP_004151832.1 or WP_002915347.1 or HK40_RS03820 or HK40_RS08655 or HK40_RS04055
   MetaNetX MNXR82817

7. FMNH2-dependent monooxygenase (butanesulfonate) (FDMO4), EC 1.14.14.5
   butanesulfonate + Reduced FMN + O2 -> Butanal + FMN + Water + proton + Sulfite  (cytoplasm)
   Genes: HK40_RS03820 or WP_002915347.1 or HK40_RS04055 or HK40_RS08655 or WP_002898293.1 or WP_004151832.1
   MetaNetX MNXR82818

8. FMN-dependent monooxygenase (hexanesulfonate) (FDMO5)
   Reduced FMN + hexanesulfonate + O2 -> FMN + Water + proton + hexanal + Sulfite  (cytoplasm)
   Genes: WP_002898293.1 or WP_004151832.1 or HK40_RS03820 or WP_002915347.1 or HK40_RS04055 or HK40_RS08655
   MetaNetX MNXR94327

9. FMNH2-dependent monooxygenase (sulfoacetate) (FDMO6)
   Reduced FMN + O2 + sulfoacetate -> FMN + glyoxylate + Water + proton + Sulfite  (cytoplasm)
   Genes: WP_004151832.1 or WP_002898293.1 or HK40_RS03820 or WP_002915347.1 or HK40_RS04055 or HK40_RS08655
   MetaNetX MNXR82820

10. Fe2 NAD oxidoreductase (FE2DH)
   2 Fe2+ + proton + Nicotinamide adenine dinucleotide <-> 2 Fe3+ + Nicotinamide adenine dinucleotide - reduced  (cytoplasm)
   Genes: HK40_RS06955
   MetaNetX MNXR7459

11. flavin reductase (NAD) (FLVRx), EC 1.5.1.36, 1.5.1.41
   proton + Nicotinamide adenine dinucleotide - reduced + Riboflavin -> Nicotinamide adenine dinucleotide + Reduced riboflavin  (cytoplasm)
   Genes: HK40_RS15390
   MetaNetX MNXR82867

12. frdo (FRDO), EC 1.18.1.2
   Reduced ferredoxin + Nicotinamide adenine dinucleotide phosphate -> Oxidized ferredoxin + proton + Nicotinamide adenine dinucleotide phosphate - reduced  (cytoplasm)
   Genes: HK40_RS24455 or WP_002898475.1 or WP_002922904.1

13. hydrogenase (ubiquinone-8: 2 protons), periplasmatic (HYD1pp)
   Hydrogen [cytoplasm] + 2 proton [cytoplasm] + Ubiquinone-8 [cytoplasm] -> 2 proton [periplasm] + Ubiquinol-8 [cytoplasm]

14. NADH dehydrogenase (ubiquinone-8 ) (NADH5), EC 1.6.5.3
   proton + Nicotinamide adenine dinucleotide - reduced + Ubiquinone-8 -> Nicotinamide adenine dinucleotide + Ubiquinol-8  (cytoplasm)
   Genes: WP_002900778.1 or HK40_RS09195
   MetaNetX MNXR83430

15. NADH dehydrogenase (ubiquinone-8 & 3.5 protons), periplasmatic (NADH6pp)
   4.5 proton [cytoplasm] + Nicotinamide adenine dinucleotide - reduced [cytoplasm] + Ubiquinone-8 [cytoplasm] -> 3.5 proton [periplasm] + Nicotinamide adenine dinucleotide [cytoplasm] + Ubiquinol-8 [cytoplasm]

16. Nitrate reductase (Ubiquinol-8), periplasmatic (NO3R1pp)
   2 proton [cytoplasm] + Nitrate [cytoplasm] + Ubiquinol-8 [cytoplasm] -> Water [cytoplasm] + 2 proton [periplasm] + Nitrite [cytoplasm] + Ubiquinone-8 [cytoplasm]

17. nitrite Reductase (NADH) (NTRIR2x), EC 1.7.1.15
   5 proton + 3 Nicotinamide adenine dinucleotide - reduced + Nitrite -> 2 Water + 3 Nicotinamide adenine dinucleotide + Ammonium  (cytoplasm)
   Genes: HK40_RS11690 and HK40_RS14255 and (HK40_RS0127180 or HK40_RS14250)
   MetaNetX MNXR83471

18. Nitrite reductase (NADP) (NTRIR2y), EC 1.7.1.4
   5 proton + 3 Nicotinamide adenine dinucleotide phosphate - reduced + Nitrite -> 2 Water + 3 Nicotinamide adenine dinucleotide phosphate + Ammonium  (cytoplasm)
   Genes: HK40_RS0127180 or HK40_RS14250 or HK40_RS14255
   MetaNetX MNXR83472

19. sn-glycerol 3-phosphate:quinone oxidoreductase (SNG3PQOR)
   Glycerol 3-phosphate + Chinone <-> Dihydroxyacetone phosphate + Hydroquinone  (cytoplasm)
   Genes: WP_002920554.1

20. cytochrome oxidase bd (menaquinol-8: 2 protons), periplasmatic (CYTBD2pp)
   2 proton [cytoplasm] + Menaquinol 8 [cytoplasm] + 0.5 O2 [cytoplasm] -> Water [cytoplasm] + 2 proton [periplasm] + Menaquinone 8 [cytoplasm]

21. NADH dehydrogenase (menaquinone-8 & 0 protons) (NADH10), EC 1.6.5.3
   proton + Menaquinone 8 + Nicotinamide adenine dinucleotide - reduced -> Menaquinol 8 + Nicotinamide adenine dinucleotide  (cytoplasm)
   Genes: WP_002900778.1 or HK40_RS09195
   MetaNetX MNXR83428

22. Dimethyl sulfoxide reductase (Menaquinol 8) (DMSOR1), EC 1.8.5.3
   Dimethyl sulfoxide + Menaquinol 8 -> Dimethyl sulfide + Water + Menaquinone 8  (cytoplasm)
   Genes: (HK40_RS09665 or HK40_RS09660) and unknown gene and HK40_RS05795
   MetaNetX MNXR26703

23. NADH dehydrogenase (menaquinone-8 & 2 protons), periplasmatic (NADH7pp)
   3 proton [cytoplasm] + Menaquinone 8 [cytoplasm] + Nicotinamide adenine dinucleotide - reduced [cytoplasm] -> 2 proton [periplasm] + Menaquinol 8 [cytoplasm] + Nicotinamide adenine dinucleotide [cytoplasm]

24. Nitrate reductase (Menaquinol-8), periplasmatic (NO3R2pp)
   2 proton [cytoplasm] + Menaquinol 8 [cytoplasm] + Nitrate [cytoplasm] -> Water [cytoplasm] + 2 proton [periplasm] + Menaquinone 8 [cytoplasm] + Nitrite [cytoplasm]

25. Trimethylamine N-oxide reductase (menaquinol 8) (TMAOR1), EC 1.6.6.9
   proton + Menaquinol 8 + Trimethylamine N-oxide -> Water + Menaquinone 8 + trimethylamine  (cytoplasm)
   Genes: HK40_RS05795 and unknown gene and (HK40_RS09660 or HK40_RS09665)
   MetaNetX MNXR26708

26. Dimethyl sulfoxide reductase (Demethylmenaquinol 8) (DMSOR2), EC 1.8.5.3
   2-Demethylmenaquinol 8 + Dimethyl sulfoxide -> 2-Demethylmenaquinone 8 + Dimethyl sulfide + Water  (cytoplasm)
   Genes: unknown gene and HK40_RS05795 and (HK40_RS09665 or HK40_RS09660)
   MetaNetX MNXR26772

27. NADH dehydrogenase (demethylmenaquinone-8 & 2.8 protons), periplasmatic (NADH8pp)
   2-Demethylmenaquinone 8 [cytoplasm] + 3.8 proton [cytoplasm] + Nicotinamide adenine dinucleotide - reduced [cytoplasm] -> 2-Demethylmenaquinol 8 [cytoplasm] + 2.8 proton [periplasm] + Nicotinamide adenine dinucleotide [cytoplasm]

28. Trimethylamine N-oxide reductase (demethylmenaquinol 8) (TMAOR2), EC 1.6.6.9
   2-Demethylmenaquinol 8 + proton + Trimethylamine N-oxide -> 2-Demethylmenaquinone 8 + Water + trimethylamine  (cytoplasm)
   Genes: unknown gene and HK40_RS05795 and (HK40_RS09665 or HK40_RS09660)
   MetaNetX MNXR26771

29. NADH dehydrogenase (demethylmenaquinone-8 & 0 protons) (NADH9), EC 1.6.5.3
   2-Demethylmenaquinone 8 + proton + Nicotinamide adenine dinucleotide - reduced -> 2-Demethylmenaquinol 8 + Nicotinamide adenine dinucleotide  (cytoplasm)
   Genes: HK40_RS09195 or WP_002900778.1
   MetaNetX MNXR26765